One subsystem of Male whole body metabolic reconstruction, Harvetta. (Digital-Metabolic-Twin-Centre/gpuGEM), a genome-scale metabolic model of Homo sapiens: 280 reactions and 100 genes (part 49 of 58).

230. ATP Synthase (Four Protons for One ATP), EC 3.6.3.14
   ADP [mitochondrion] + Phosphate [mitochondrion] + 4 Hydrogen Ion [compartment i] → Water [mitochondrion] + 3 Hydrogen Ion [mitochondrion] + Adenosine triphosphate [mitochondrion]
   Genes: ((ATP5F1D and ATP5F1A and ATP5F1B and ATP5F1C and ATP5F1E) or (ATP5F1A and ATP5F1D and ATP5F1E and ATP5F1B and ATP5F1C) or (ATP5F1D and ATP5F1C and ATP5F1A and ATP5F1E and ATP5F1B) or (ATP5F1A and ATP5F1D and ATP5F1B and ATP5F1C and ATP5F1E) or (ATP5F1D and ATP5F1A and ATP5F1E and ATP5F1B and ATP5F1C) or (ATP5F1D and ATP5F1A and ATP5F1B and ATP5F1C and ATP5F1E) or (ATP5F1D and ATP5F1A and ATP5F1E and ATP5F1B and ATP5F1C) or (ATP5F1D and ATP5F1A and ATP5F1C and ATP5F1B and ATP5F1E) or (ATP5F1A and ATP5F1C and ATP5F1D and ATP5F1B and ATP5F1E) or (ATP5F1D and ATP5F1A and ATP5F1B and ATP5F1C and ATP5F1E) or (ATP5F1D and ATP5F1E and ATP5F1B and ATP5F1C and ATP5F1A) or (ATP5F1D and ATP5F1B and ATP5F1C and ATP5F1A and ATP5F1E) or (ATP5F1D and ATP5F1C and ATP5F1B and ATP5F1A and ATP5F1E) or (ATP5F1C and ATP5F1D and ATP5F1E and ATP5F1B and ATP5F1A) or (ATP5F1D and ATP5F1A and ATP5F1C and ATP5F1E and ATP5F1B) or (ATP5F1D and ATP5F1A and ATP5F1E and ATP5F1B and ATP5F1C) or (ATP5F1D and ATP5F1C and ATP5F1A and ATP5F1B and ATP5F1E) or (ATP5F1D and ATP5F1B and ATP5F1C and ATP5F1A and ATP5F1E) or (ATP5F1C and ATP5F1D and ATP5F1B and ATP5F1A and ATP5F1E) or (ATP5F1D and ATP5F1E and ATP5F1B and ATP5F1C and ATP5F1A) or (ATP5F1C and ATP5F1D and ATP5F1A and ATP5F1B and ATP5F1E) or (ATP5F1D and ATP5F1C and ATP5F1E and ATP5F1B and ATP5F1A) or (ATP5F1A and ATP5F1C and ATP5F1D and ATP5F1E and ATP5F1B) or (ATP5F1C and ATP5F1D and ATP5F1A and ATP5F1E and ATP5F1B)) and ((ATP5MG and NSF and ATP5PD and ATP5MF and ATP5PF and ATP5MC1 and ATP5ME and ATP5PB) or (ATP5MC3 and NSF and ATP5PB and ATP5PD and ATP5ME and ATP5MG and ATP5MF and ATP5PF) or (NSF and ATP5PB and ATP5PD and ATP5ME and ATP5MG and ATP5MC2 and ATP5MF and ATP5PF) or (ATP5MG and NSF and ATP5PD and ATP5PF and ATP5MF and ATP5MC3 and ATP5ME and ATP5PB) or (NSF and ATP5PB and ATP5PD and ATP5MC1 and ATP5ME and ATP5MG and ATP5MF and ATP5PF) or (ATP5MC3 and NSF and ATP5MF and ATP5PB and ATP5PD and ATP5ME and ATP5MG and ATP5PF) or (ATP5MG and NSF and ATP5PD and ATP5MF and ATP5PF and ATP5PB and ATP5MC3 and ATP5ME) or (ATP5MC3 and ATP5MG and NSF and ATP5PD and ATP5PB and ATP5MF and ATP5PF and ATP5ME) or (ATP5MG and NSF and ATP5PD and ATP5PB and ATP5PF and ATP5MF and ATP5MC3 and ATP5ME) or (NSF and ATP5MF and ATP5PD and ATP5PF and ATP5MC1 and ATP5ME and ATP5PB and ATP5MG) or (ATP5MG and ATP5MC2 and NSF and ATP5PD and ATP5PF and ATP5MF and ATP5ME and ATP5PB) or (ATP5MG and NSF and ATP5PD and ATP5MF and ATP5PB and ATP5PF and ATP5MC3 and ATP5ME) or (ATP5MG and NSF and ATP5MC1 and ATP5MF and ATP5PB and ATP5PD and ATP5PF and ATP5ME) or (ATP5MG and NSF and ATP5PD and ATP5MF and ATP5MC3 and ATP5PF and ATP5ME and ATP5PB) or (NSF and ATP5PD and ATP5ME and ATP5PB and ATP5MG and ATP5MF and ATP5PF and ATP5MC3) or (NSF and ATP5MF and ATP5PB and ATP5PD and ATP5MC1 and ATP5ME and ATP5MG and ATP5PF) or (ATP5MG and NSF and ATP5MC1 and ATP5PD and ATP5MF and ATP5PF and ATP5ME and ATP5PB) or (NSF and ATP5PD and ATP5ME and ATP5PB and ATP5MG and ATP5PF and ATP5MC3 and ATP5MF) or (NSF and ATP5MF and ATP5PD and ATP5ME and ATP5PB and ATP5MG and ATP5MC3 and ATP5PF) or (ATP5MG and ATP5MC2 and NSF and ATP5PD and ATP5MF and ATP5PB and ATP5PF and ATP5ME) or (NSF and ATP5PD and ATP5PF and ATP5ME and ATP5PB and ATP5MG and ATP5MC3 and ATP5MF) or (NSF and ATP5PF and ATP5PB and ATP5PD and ATP5ME and ATP5MG and ATP5MC2 and ATP5MF) or (ATP5MG and ATP5MC2 and NSF and ATP5PD and ATP5MF and ATP5PF and ATP5ME and ATP5PB) or (ATP5MC3 and NSF and ATP5PB and ATP5PD and ATP5ME and ATP5MG and ATP5MF and ATP5PF) or (ATP5MG and NSF and ATP5PD and ATP5PB and ATP5PF and ATP5MF and ATP5MC3 and ATP5ME) or (NSF and ATP5MF and ATP5PB and ATP5PD and ATP5ME and ATP5MG and ATP5MC2 and ATP5PF) or (NSF and ATP5PD and ATP5MC1 and ATP5ME and ATP5PB and ATP5MG and ATP5MF and ATP5PF) or (ATP5MC3 and ATP5MG and NSF and ATP5PD and ATP5MF and ATP5PB and ATP5PF and ATP5ME) or (ATP5MG and NSF and ATP5MC1 and ATP5MF and ATP5PD and ATP5PF and ATP5ME and ATP5PB) or (NSF and ATP5PB and ATP5PF and ATP5PD and ATP5MC1 and ATP5ME and ATP5MG and ATP5MF) or (NSF and ATP5MF and ATP5PB and ATP5PD and ATP5ME and ATP5MC3 and ATP5MG and ATP5PF) or (ATP5MG and ATP5MC2 and NSF and ATP5PD and ATP5MF and ATP5PB and ATP5PF and ATP5ME) or (ATP5MG and NSF and ATP5MC1 and ATP5PB and ATP5PD and ATP5MF and ATP5PF and ATP5ME) or (ATP5MG and NSF and ATP5PD and ATP5MC2 and ATP5PB and ATP5PF and ATP5MF and ATP5ME) or (ATP5MG and NSF and ATP5MC1 and ATP5PD and ATP5MF and ATP5PF and ATP5ME and ATP5PB) or (NSF and ATP5PD and ATP5ME and ATP5MC3 and ATP5PB and ATP5MG and ATP5MF and ATP5PF) or (ATP5MC2 and NSF and ATP5MF and ATP5PB and ATP5PD and ATP5ME and ATP5MG and ATP5PF) or (NSF and ATP5MF and ATP5PB and ATP5PD and ATP5ME and ATP5MG and ATP5MC3 and ATP5PF) or (ATP5MC3 and ATP5MG and NSF and ATP5PD and ATP5MF and ATP5PF and ATP5PB and ATP5ME) or (NSF and ATP5PB and ATP5PD and ATP5PF and ATP5ME and ATP5MG and ATP5MC3 and ATP5MF) or (ATP5MG and NSF and ATP5PD and ATP5PF and ATP5PB and ATP5MF and ATP5MC3 and ATP5ME) or (NSF and ATP5PB and ATP5PF and ATP5PD and ATP5ME and ATP5MC3 and ATP5MG and ATP5MF) or (NSF and ATP5PB and ATP5PD and ATP5ME and ATP5MC3 and ATP5MG and ATP5MF and ATP5PF) or (NSF and ATP5PF and ATP5PD and ATP5MC1 and ATP5ME and ATP5PB and ATP5MG and ATP5MF) or (ATP5MG and NSF and ATP5MC1 and ATP5PD and ATP5PB and ATP5PF and ATP5MF and ATP5ME) or (ATP5MG and NSF and ATP5PD and ATP5PB and ATP5PF and ATP5MF and ATP5MC1 and ATP5ME) or (ATP5MC3 and NSF and ATP5PB and ATP5PD and ATP5ME and ATP5MG and ATP5MF and ATP5PF) or (ATP5MG and NSF and ATP5PD and ATP5MF and ATP5PF and ATP5MC1 and ATP5ME and ATP5PB) or (ATP5MG and NSF and ATP5MC1 and ATP5PD and ATP5MF and ATP5PF and ATP5PB and ATP5ME) or (ATP5MG and NSF and ATP5PD and ATP5MF and ATP5PF and ATP5ME and ATP5MC3 and ATP5PB) or (ATP5MG and ATP5MC2 and NSF and ATP5PD and ATP5PB and ATP5PF and ATP5MF and ATP5ME) or (ATP5MG and ATP5MC2 and NSF and ATP5PD and ATP5PF and ATP5MF and ATP5PB and ATP5ME) or (ATP5MG and NSF and ATP5MC1 and ATP5PF and ATP5PB and ATP5PD and ATP5MF and ATP5ME) or (ATP5MG and NSF and ATP5MC1 and ATP5PD and ATP5PB and ATP5PF and ATP5MF and ATP5ME) or (ATP5MG and NSF and ATP5PD and ATP5MF and ATP5MC2 and ATP5PB and ATP5PF and ATP5ME) or (NSF and ATP5PB and ATP5PD and ATP5ME and ATP5MG and ATP5MF and ATP5PF and ATP5MC3) or (ATP5MG and NSF and ATP5MC1 and ATP5MF and ATP5PB and ATP5PD and ATP5PF and ATP5ME) or (ATP5MG and NSF and ATP5PD and ATP5PB and ATP5PF and ATP5MF and ATP5ME and ATP5MC3) or (ATP5MG and NSF and ATP5PD and ATP5MF and ATP5PF and ATP5PB and ATP5MC1 and ATP5ME) or (NSF and ATP5PB and ATP5PD and ATP5PF and ATP5ME and ATP5MG and ATP5MC2 and ATP5MF) or (ATP5MC3 and NSF and ATP5PB and ATP5PD and ATP5ME and ATP5MG and ATP5PF and ATP5MF) or (NSF and ATP5PD and ATP5ME and ATP5PB and ATP5MG and ATP5MC2 and ATP5MF and ATP5PF) or (ATP5MG and ATP5MC2 and NSF and ATP5PD and ATP5MF and ATP5PB and ATP5PF and ATP5ME) or (ATP5MC2 and NSF and ATP5MF and ATP5PD and ATP5ME and ATP5PB and ATP5MG and ATP5PF) or (ATP5MG and NSF and ATP5PD and ATP5MF and ATP5MC2 and ATP5PB and ATP5PF and ATP5ME) or (ATP5MG and NSF and ATP5PD and ATP5PB and ATP5MF and ATP5PF and ATP5MC1 and ATP5ME) or (ATP5MC3 and ATP5MG and NSF and ATP5PD and ATP5PB and ATP5MF and ATP5PF and ATP5ME) or (NSF and ATP5PF and ATP5PB and ATP5PD and ATP5ME and ATP5MG and ATP5MF and ATP5MC3) or (ATP5MC3 and NSF and ATP5PD and ATP5ME and ATP5PB and ATP5MG and ATP5MF and ATP5PF) or (ATP5MC2 and NSF and ATP5PB and ATP5PD and ATP5ME and ATP5MG and ATP5PF and ATP5MF) or (ATP5MG and NSF and ATP5PD and ATP5MF and ATP5PB and ATP5PF and ATP5MC1 and ATP5ME) or (NSF and ATP5PD and ATP5MC1 and ATP5ME and ATP5PB and ATP5MG and ATP5PF and ATP5MF) or (ATP5MC3 and NSF and ATP5MF and ATP5PB and ATP5PD and ATP5ME and ATP5MG and ATP5PF) or (ATP5MC2 and NSF and ATP5PB and ATP5PD and ATP5ME and ATP5MG and ATP5MF and ATP5PF) or (NSF and ATP5PB and ATP5PD and ATP5ME and ATP5MG and ATP5MF and ATP5PF and ATP5MC3) or (ATP5MG and NSF and ATP5PD and ATP5MF and ATP5PB and ATP5PF and ATP5ME and ATP5MC3) or (ATP5MC3 and NSF and ATP5PF and ATP5PD and ATP5ME and ATP5PB and ATP5MG and ATP5MF) or (ATP5MG and NSF and ATP5PD and ATP5PB and ATP5MF and ATP5PF and ATP5MC1 and ATP5ME) or (ATP5MG and NSF and ATP5PD and ATP5PF and ATP5MF and ATP5MC2 and ATP5PB and ATP5ME) or (ATP5MG and NSF and ATP5MC1 and ATP5PD and ATP5MF and ATP5PF and ATP5ME and ATP5PB) or (NSF and ATP5PB and ATP5PD and ATP5ME and ATP5MG and ATP5MC2 and ATP5MF and ATP5PF) or (NSF and ATP5MF and ATP5PF and ATP5PB and ATP5PD and ATP5MC1 and ATP5ME and ATP5MG) or (NSF and ATP5PF and ATP5PD and ATP5ME and ATP5PB and ATP5MG and ATP5MF and ATP5MC3) or (ATP5MC3 and NSF and ATP5MF and ATP5PB and ATP5PD and ATP5ME and ATP5MG and ATP5PF) or (ATP5MG and ATP5MC2 and NSF and ATP5PD and ATP5PF and ATP5MF and ATP5ME and ATP5PB) or (NSF and ATP5MF and ATP5PD and ATP5ME and ATP5PB and ATP5MG and ATP5PF and ATP5MC3) or (ATP5MG and NSF and ATP5PD and ATP5MF and ATP5PB and ATP5PF and ATP5MC3 and ATP5ME) or (ATP5MG and NSF and ATP5PD and ATP5MF and ATP5PB and ATP5PF and ATP5MC1 and ATP5ME) or (ATP5MG and ATP5MC2 and NSF and ATP5PD and ATP5PB and ATP5MF and ATP5PF and ATP5ME) or (ATP5MC3 and ATP5MG and NSF and ATP5PD and ATP5MF and ATP5PB and ATP5PF and ATP5ME) or (ATP5MG and NSF and ATP5PD and ATP5PF and ATP5MF and ATP5ME and ATP5MC3 and ATP5PB) or (ATP5MC2 and NSF and ATP5PD and ATP5PF and ATP5ME and ATP5PB and ATP5MG and ATP5MF) or (ATP5MC2 and NSF and ATP5MF and ATP5PB and ATP5PF and ATP5PD and ATP5ME and ATP5MG) or (ATP5MC3 and NSF and ATP5PD and ATP5ME and ATP5PB and ATP5MG and ATP5PF and ATP5MF) or (NSF and ATP5PF and ATP5PB and ATP5PD and ATP5ME and ATP5MC3 and ATP5MG and ATP5MF) or (NSF and ATP5PF and ATP5PD and ATP5ME and ATP5MC3 and ATP5PB and ATP5MG and ATP5MF) or (ATP5MG and NSF and ATP5PD and ATP5MF and ATP5MC3 and ATP5PF and ATP5ME and ATP5PB) or (ATP5MG and NSF and ATP5MC1 and ATP5PF and ATP5PD and ATP5MF and ATP5ME and ATP5PB) or (ATP5MG and NSF and ATP5PD and ATP5PB and ATP5MF and ATP5MC1 and ATP5PF and ATP5ME) or (ATP5MG and NSF and ATP5PD and ATP5PF and ATP5MF and ATP5ME and ATP5MC3 and ATP5PB) or (ATP5MC3 and ATP5MG and NSF and ATP5PD and ATP5MF and ATP5PB and ATP5PF and ATP5ME) or (ATP5MG and NSF and ATP5MC1 and ATP5PB and ATP5PD and ATP5MF and ATP5PF and ATP5ME) or (ATP5MG and NSF and ATP5PD and ATP5MF and ATP5PB and ATP5MC1 and ATP5PF and ATP5ME) or (NSF and ATP5MF and ATP5PD and ATP5ME and ATP5PB and ATP5MG and ATP5PF and ATP5MC3) or (NSF and ATP5PB and ATP5PD and ATP5ME and ATP5MG and ATP5MC3 and ATP5MF and ATP5PF) or (ATP5MG and ATP5MC2 and NSF and ATP5PD and ATP5MF and ATP5PF and ATP5ME and ATP5PB) or (ATP5MG and NSF and ATP5PD and ATP5PB and ATP5PF and ATP5MF and ATP5ME and ATP5MC3) or (ATP5MC3 and NSF and ATP5MF and ATP5PF and ATP5PD and ATP5ME and ATP5PB and ATP5MG) or (NSF and ATP5PB and ATP5PF and ATP5PD and ATP5ME and ATP5MG and ATP5MC3 and ATP5MF) or (ATP5MG and NSF and ATP5PD and ATP5MF and ATP5PF and ATP5MC3 and ATP5ME and ATP5PB) or (ATP5MC3 and ATP5MG and NSF and ATP5PD and ATP5PB and ATP5MF and ATP5PF and ATP5ME) or (ATP5MG and NSF and ATP5MC1 and ATP5PD and ATP5PF and ATP5MF and ATP5ME and ATP5PB) or (NSF and ATP5MF and ATP5PB and ATP5PD and ATP5ME and ATP5MG and ATP5MC3 and ATP5PF) or (ATP5MG and NSF and ATP5PD and ATP5PB and ATP5MF and ATP5MC3 and ATP5PF and ATP5ME) or (ATP5MG and NSF and ATP5PD and ATP5MF and ATP5PF and ATP5MC3 and ATP5ME and ATP5PB) or (ATP5MG and NSF and ATP5MC1 and ATP5PF and ATP5MF and ATP5PD and ATP5ME and ATP5PB) or (ATP5MC2 and NSF and ATP5PB and ATP5PD and ATP5ME and ATP5MG and ATP5MF and ATP5PF) or (ATP5MG and ATP5MC2 and NSF and ATP5PD and ATP5MF and ATP5PB and ATP5PF and ATP5ME) or (NSF and ATP5PB and ATP5PD and ATP5ME and ATP5MG and ATP5MC2 and ATP5MF and ATP5PF) or (NSF and ATP5PB and ATP5PD and ATP5ME and ATP5MC3 and ATP5MG and ATP5PF and ATP5MF) or (ATP5MG and NSF and ATP5PD and ATP5MF and ATP5PF and ATP5MC1 and ATP5ME and ATP5PB) or (ATP5MG and NSF and ATP5PD and ATP5MF and ATP5PF and ATP5ME and ATP5MC3 and ATP5PB) or (ATP5MG and NSF and ATP5PD and ATP5MF and ATP5MC2 and ATP5PB and ATP5PF and ATP5ME) or (NSF and ATP5PB and ATP5PD and ATP5ME and ATP5MC3 and ATP5MG and ATP5MF and ATP5PF) or (ATP5MG and NSF and ATP5PD and ATP5PB and ATP5PF and ATP5MF and ATP5ME and ATP5MC3) or (ATP5MG and NSF and ATP5MC1 and ATP5PD and ATP5MF and ATP5PB and ATP5PF and ATP5ME) or (ATP5MG and NSF and ATP5PD and ATP5MF and ATP5PF and ATP5ME and ATP5MC3 and ATP5PB) or (ATP5MG and NSF and ATP5PD and ATP5MF and ATP5PB and ATP5MC2 and ATP5PF and ATP5ME) or (NSF and ATP5PD and ATP5MC1 and ATP5ME and ATP5PB and ATP5MG and ATP5MF and ATP5PF) or (ATP5MG and ATP5MC2 and NSF and ATP5PD and ATP5PB and ATP5MF and ATP5PF and ATP5ME) or (ATP5MC3 and NSF and ATP5PB and ATP5PD and ATP5PF and ATP5ME and ATP5MG and ATP5MF) or (NSF and ATP5MF and ATP5PB and ATP5PD and ATP5ME and ATP5MC3 and ATP5MG and ATP5PF) or (NSF and ATP5PD and ATP5MC1 and ATP5ME and ATP5PB and ATP5MG and ATP5MF and ATP5PF) or (NSF and ATP5MF and ATP5PB and ATP5PD and ATP5MC1 and ATP5ME and ATP5MG and ATP5PF) or (ATP5MG and NSF and ATP5MC1 and ATP5PD and ATP5MF and ATP5PB and ATP5PF and ATP5ME) or (ATP5MG and NSF and ATP5MC1 and ATP5PD and ATP5PB and ATP5PF and ATP5MF and ATP5ME) or (ATP5MC3 and NSF and ATP5MF and ATP5PF and ATP5PB and ATP5PD and ATP5ME and ATP5MG) or (ATP5MG and NSF and ATP5PD and ATP5MF and ATP5PF and ATP5ME and ATP5MC3 and ATP5PB) or (ATP5MG and NSF and ATP5MC1 and ATP5PD and ATP5PB and ATP5MF and ATP5PF and ATP5ME) or (ATP5MG and NSF and ATP5PD and ATP5PB and ATP5MF and ATP5PF and ATP5MC1 and ATP5ME) or (ATP5MC3 and ATP5MG and NSF and ATP5PD and ATP5MF and ATP5PB and ATP5PF and ATP5ME) or (ATP5MG and NSF and ATP5PD and ATP5PB and ATP5MF and ATP5PF and ATP5ME and ATP5MC3) or (NSF and ATP5PB and ATP5PF and ATP5PD and ATP5ME and ATP5MG and ATP5MC2 and ATP5MF) or (ATP5MC3 and NSF and ATP5PB and ATP5PD and ATP5PF and ATP5ME and ATP5MG and ATP5MF) or (ATP5MC2 and NSF and ATP5MF and ATP5PF and ATP5PB and ATP5PD and ATP5ME and ATP5MG) or (ATP5MG and ATP5MC2 and NSF and ATP5PD and ATP5PF and ATP5MF and ATP5ME and ATP5PB) or (NSF and ATP5MF and ATP5PB and ATP5PD and ATP5ME and ATP5MC3 and ATP5MG and ATP5PF) or (ATP5MG and NSF and ATP5PD and ATP5PB and ATP5MF and ATP5PF and ATP5MC1 and ATP5ME) or (ATP5MC2 and NSF and ATP5PB and ATP5PD and ATP5ME and ATP5MG and ATP5PF and ATP5MF) or (ATP5MG and NSF and ATP5PD and ATP5MF and ATP5PB and ATP5PF and ATP5MC1 and ATP5ME) or (ATP5MG and NSF and ATP5MC1 and ATP5PD and ATP5MF and ATP5PB and ATP5PF and ATP5ME) or (ATP5MG and NSF and ATP5PD and ATP5MF and ATP5MC2 and ATP5PF and ATP5ME and ATP5PB) or (ATP5MC3 and NSF and ATP5PB and ATP5PD and ATP5ME and ATP5MG and ATP5PF and ATP5MF) or (ATP5MG and NSF and ATP5PD and ATP5MF and ATP5MC2 and ATP5PF and ATP5ME and ATP5PB) or (NSF and ATP5PB and ATP5PD and ATP5MC1 and ATP5ME and ATP5MG and ATP5MF and ATP5PF) or (ATP5MG and NSF and ATP5PD and ATP5MF and ATP5PB and ATP5PF and ATP5ME and ATP5MC3) or (ATP5MG and NSF and ATP5PD and ATP5MF and ATP5MC2 and ATP5PB and ATP5PF and ATP5ME) or (NSF and ATP5PD and ATP5PF and ATP5ME and ATP5PB and ATP5MG and ATP5MC2 and ATP5MF) or (ATP5MG and ATP5MC2 and NSF and ATP5PD and ATP5PB and ATP5PF and ATP5MF and ATP5ME) or (ATP5MG and NSF and ATP5PD and ATP5PB and ATP5PF and ATP5MF and ATP5ME and ATP5MC3) or (ATP5MG and NSF and ATP5PD and ATP5MF and ATP5MC3 and ATP5PF and ATP5ME and ATP5PB) or (ATP5MG and ATP5MC2 and NSF and ATP5PD and ATP5PF and ATP5PB and ATP5MF and ATP5ME) or (NSF and ATP5PB and ATP5PD and ATP5ME and ATP5MG and ATP5PF and ATP5MC3 and ATP5MF) or (ATP5MG and NSF and ATP5PD and ATP5PF and ATP5MF and ATP5PB and ATP5ME and ATP5MC3) or (NSF and ATP5PD and ATP5ME and ATP5PB and ATP5MG and ATP5MC3 and ATP5MF and ATP5PF) or (NSF and ATP5PD and ATP5MC1 and ATP5ME and ATP5PB and ATP5MG and ATP5PF and ATP5MF) or (ATP5MG and NSF and ATP5PD and ATP5PB and ATP5PF and ATP5MF and ATP5ME and ATP5MC3) or (ATP5MG and NSF and ATP5PD and ATP5PB and ATP5MC2 and ATP5PF and ATP5MF and ATP5ME) or (ATP5MC3 and NSF and ATP5PD and ATP5ME and ATP5PB and ATP5MG and ATP5MF and ATP5PF) or (ATP5MG and NSF and ATP5MC1 and ATP5PB and ATP5PD and ATP5PF and ATP5MF and ATP5ME) or (ATP5MC2 and NSF and ATP5PF and ATP5PB and ATP5PD and ATP5ME and ATP5MG and ATP5MF) or (ATP5MG and NSF and ATP5PD and ATP5PF and ATP5MF and ATP5MC3 and ATP5ME and ATP5PB) or (NSF and ATP5PB and ATP5PD and ATP5MC1 and ATP5ME and ATP5MG and ATP5PF and ATP5MF) or (ATP5MC3 and NSF and ATP5MF and ATP5PB and ATP5PF and ATP5PD and ATP5ME and ATP5MG) or (ATP5MG and NSF and ATP5PD and ATP5PB and ATP5PF and ATP5MF and ATP5MC3 and ATP5ME) or (ATP5MG and NSF and ATP5MC1 and ATP5PD and ATP5MF and ATP5PF and ATP5ME and ATP5PB) or (NSF and ATP5MF and ATP5PB and ATP5PD and ATP5ME and ATP5MG and ATP5MC2 and ATP5PF) or (ATP5MG and NSF and ATP5PD and ATP5PB and ATP5MF and ATP5MC2 and ATP5PF and ATP5ME) or (ATP5MG and NSF and ATP5PD and ATP5MF and ATP5PB and ATP5PF and ATP5MC1 and ATP5ME) or (ATP5MG and ATP5MC2 and NSF and ATP5PD and ATP5MF and ATP5PF and ATP5ME and ATP5PB) or (ATP5MG and NSF and ATP5MC1 and ATP5MF and ATP5PD and ATP5PF and ATP5ME and ATP5PB) or (NSF and ATP5PF and ATP5PD and ATP5ME and ATP5PB and ATP5MG and ATP5MC2 and ATP5MF)or (ATP5MG and NSF and ATP5PD and ATP5MF and ATP5MC2 and ATP5PB and ATP5PF and ATP5ME) or (ATP5MC3 and ATP5MG and NSF and ATP5PD and ATP5PB and ATP5PF and ATP5MF and ATP5ME) or (ATP5MG and NSF and ATP5MC1 and ATP5PB and ATP5PF and ATP5PD and ATP5MF and ATP5ME) or (ATP5MG and NSF and ATP5PD and ATP5MF and ATP5MC1 and ATP5PF and ATP5ME and ATP5PB) or (ATP5MC3 and ATP5MG and NSF and ATP5PD and ATP5MF and ATP5PF and ATP5ME and ATP5PB) or (NSF and ATP5PB and ATP5PD and ATP5ME and ATP5MG and ATP5MC2 and ATP5MF and ATP5PF) or (ATP5MC3 and ATP5MG and NSF and ATP5PD and ATP5PF and ATP5MF and ATP5ME and ATP5PB) or (ATP5MG and NSF and ATP5PD and ATP5MF and ATP5MC3 and ATP5PF and ATP5ME and ATP5PB) or (ATP5MG and NSF and ATP5PD and ATP5PB and ATP5MF and ATP5MC3 and ATP5PF and ATP5ME) or (ATP5MG and NSF and ATP5PD and ATP5PF and ATP5MF and ATP5ME and ATP5MC3 and ATP5PB) or (ATP5MG and NSF and ATP5PD and ATP5MF and ATP5PB and ATP5PF and ATP5ME and ATP5MC3) or (NSF and ATP5PB and ATP5PD and ATP5ME and ATP5MG and ATP5MF and ATP5PF and ATP5MC3) or (NSF and ATP5MF and ATP5PB and ATP5PD and ATP5PF and ATP5ME and ATP5MG and ATP5MC2) or (ATP5MG and NSF and ATP5MC1 and ATP5PD and ATP5MF and ATP5PF and ATP5ME and ATP5PB) or (NSF and ATP5PB and ATP5PD and ATP5PF and ATP5MC1 and ATP5ME and ATP5MG and ATP5MF) or (ATP5MG and NSF and ATP5MC1 and ATP5PD and ATP5PB and ATP5MF and ATP5PF and ATP5ME) or (ATP5MG and NSF and ATP5PD and ATP5MF and ATP5PF and ATP5MC2 and ATP5ME and ATP5PB) or (ATP5MG and NSF and ATP5MC1 and ATP5PD and ATP5PB and ATP5MF and ATP5PF and ATP5ME) or (NSF and ATP5PB and ATP5PD and ATP5PF and ATP5ME and ATP5MC3 and ATP5MG and ATP5MF) or (NSF and ATP5PD and ATP5ME and ATP5MC3 and ATP5PB and ATP5MG and ATP5MF and ATP5PF) or (ATP5MG and NSF and ATP5MC1 and ATP5PD and ATP5MF and ATP5PF and ATP5ME and ATP5PB) or (NSF and ATP5PB and ATP5PF and ATP5PD and ATP5ME and ATP5MG and ATP5MF and ATP5MC3) or (ATP5MG and NSF and ATP5PD and ATP5MC2 and ATP5PB and ATP5MF and ATP5PF and ATP5ME) or (NSF and ATP5PD and ATP5ME and ATP5MC3 and ATP5PB and ATP5MG and ATP5PF and ATP5MF) or (ATP5MG and NSF and ATP5PD and ATP5MF and ATP5PB and ATP5MC3 and ATP5PF and ATP5ME) or (ATP5MC3 and ATP5MG and NSF and ATP5PD and ATP5MF and ATP5PB and ATP5PF and ATP5ME) or (ATP5MG and NSF and ATP5PD and ATP5PB and ATP5MF and ATP5MC3 and ATP5PF and ATP5ME) or (ATP5MC2 and NSF and ATP5MF and ATP5PD and ATP5PF and ATP5ME and ATP5PB and ATP5MG) or (ATP5MG and NSF and ATP5PD and ATP5MF and ATP5PB and ATP5MC3 and ATP5PF and ATP5ME) or (NSF and ATP5PB and ATP5PD and ATP5ME and ATP5MC3 and ATP5MG and ATP5MF and ATP5PF) or (ATP5MC3 and ATP5MG and NSF and ATP5PD and ATP5MF and ATP5PB and ATP5PF and ATP5ME) or (ATP5MG and NSF and ATP5PD and ATP5MF and ATP5PF and ATP5MC1 and ATP5ME and ATP5PB) or (ATP5MG and NSF and ATP5PD and ATP5MF and ATP5PB and ATP5PF and ATP5MC1 and ATP5ME)or (NSF and ATP5PB and ATP5PD and ATP5MC1 and ATP5ME and ATP5MG and ATP5PF and ATP5MF) or (ATP5MG and NSF and ATP5PD and ATP5MF and ATP5PB and ATP5PF and ATP5MC1 and ATP5ME) or (ATP5MG and ATP5MC2 and NSF and ATP5PD and ATP5MF and ATP5PF and ATP5ME and ATP5PB) or (ATP5MG and NSF and ATP5PD and ATP5MF and ATP5MC3 and ATP5PF and ATP5ME and ATP5PB) or (ATP5MG and NSF and ATP5PD and ATP5MF and ATP5PB and ATP5MC2 and ATP5PF and ATP5ME) or (ATP5MG and NSF and ATP5PD and ATP5MF and ATP5MC2 and ATP5PF and ATP5ME and ATP5PB) or (ATP5MG and NSF and ATP5PD and ATP5PB and ATP5PF and ATP5MF and ATP5MC3 and ATP5ME) or (ATP5MG and ATP5MC2 and NSF and ATP5PD and ATP5PB and ATP5PF and ATP5MF and ATP5ME) or (ATP5MC3 and ATP5MG and NSF and ATP5PD and ATP5MF and ATP5PB and ATP5PF and ATP5ME) or (ATP5MC3 and NSF and ATP5PF and ATP5PB and ATP5PD and ATP5ME and ATP5MG and ATP5MF) or (NSF and ATP5PD and ATP5ME and ATP5MC3 and ATP5PB and ATP5MG and ATP5MF and ATP5PF) or (ATP5MC2 and NSF and ATP5PB and ATP5PF and ATP5PD and ATP5ME and ATP5MG and ATP5MF)or (ATP5MG and NSF and ATP5MC1 and ATP5MF and ATP5PD and ATP5PF and ATP5ME and ATP5PB) or (ATP5MC3 and NSF and ATP5MF and ATP5PB and ATP5PD and ATP5ME and ATP5MG and ATP5PF) or (NSF and ATP5MF and ATP5PB and ATP5PD and ATP5ME and ATP5MG and ATP5MC2 and ATP5PF) or (ATP5MG and NSF and ATP5MC1 and ATP5MF and ATP5PB and ATP5PD and ATP5PF and ATP5ME) or (ATP5MG and NSF and ATP5MC1 and ATP5MF and ATP5PB and ATP5PD and ATP5PF and ATP5ME) or (ATP5MG and NSF and ATP5MC1 and ATP5PD and ATP5MF and ATP5PB and ATP5PF and ATP5ME) or (ATP5MC3 and NSF and ATP5MF and ATP5PD and ATP5ME and ATP5PB and ATP5MG and ATP5PF) or (ATP5MC2 and NSF and ATP5PB and ATP5PF and ATP5PD and ATP5ME and ATP5MG and ATP5MF) or (ATP5MC3 and NSF and ATP5PB and ATP5PD and ATP5ME and ATP5MG and ATP5MF and ATP5PF) or (NSF and ATP5PD and ATP5MC1 and ATP5ME and ATP5PB and ATP5MG and ATP5MF and ATP5PF) or (ATP5MG and NSF and ATP5MC1 and ATP5PB and ATP5PD and ATP5MF and ATP5PF and ATP5ME) or (NSF and ATP5PB and ATP5PD and ATP5ME and ATP5MG and ATP5MC2 and ATP5PF and ATP5MF) or (NSF and ATP5PD and ATP5ME and ATP5MC3 and ATP5PB and ATP5MG and ATP5PF and ATP5MF) or (ATP5MC2 and NSF and ATP5PB and ATP5PD and ATP5ME and ATP5MG and ATP5MF and ATP5PF) or (NSF and ATP5MF and ATP5PF and ATP5PB and ATP5PD and ATP5ME and ATP5MG and ATP5MC2) or (NSF and ATP5PB and ATP5PD and ATP5MC1 and ATP5ME and ATP5MG and ATP5MF and ATP5PF) or (NSF and ATP5PB and ATP5PD and ATP5ME and ATP5MG and ATP5MF and ATP5PF and ATP5MC3) or (NSF and ATP5PF and ATP5PD and ATP5MC1 and ATP5ME and ATP5PB and ATP5MG and ATP5MF) or (ATP5MG and NSF and ATP5MC1 and ATP5PD and ATP5PF and ATP5MF and ATP5ME and ATP5PB) or (ATP5MG and NSF and ATP5PD and ATP5MF and ATP5PB and ATP5MC3 and ATP5PF and ATP5ME) or (ATP5MG and NSF and ATP5MC1 and ATP5PD and ATP5PF and ATP5PB and ATP5MF and ATP5ME) or (ATP5MG and NSF and ATP5PD and ATP5MF and ATP5PB and ATP5MC2 and ATP5PF and ATP5ME) or (ATP5MC2 and NSF and ATP5PB and ATP5PD and ATP5PF and ATP5ME and ATP5MG and ATP5MF) or (ATP5MG and NSF and ATP5MC1 and ATP5MF and ATP5PD and ATP5PF and ATP5ME and ATP5PB) or (ATP5MC3 and ATP5MG and NSF and ATP5PD and ATP5PB and ATP5PF and ATP5MF and ATP5ME) or (ATP5MG and NSF and ATP5PD and ATP5PB and ATP5PF and ATP5MF and ATP5MC1 and ATP5ME) or (ATP5MC3 and ATP5MG and NSF and ATP5PD and ATP5PB and ATP5MF and ATP5PF and ATP5ME) or (ATP5MC2 and NSF and ATP5PD and ATP5ME and ATP5PB and ATP5MG and ATP5MF and ATP5PF) or (ATP5MG and NSF and ATP5PD and ATP5PF and ATP5MF and ATP5MC1 and ATP5ME and ATP5PB) or (NSF and ATP5PD and ATP5ME and ATP5PB and ATP5MG and ATP5MF and ATP5PF and ATP5MC3) or (ATP5MG and NSF and ATP5PD and ATP5MF and ATP5PF and ATP5ME and ATP5MC3 and ATP5PB) or (ATP5MG and ATP5MC2 and NSF and ATP5PD and ATP5MF and ATP5PB and ATP5PF and ATP5ME) or (ATP5MC3 and ATP5MG and NSF and ATP5PD and ATP5MF and ATP5PF and ATP5ME and ATP5PB) or (NSF and ATP5PB and ATP5PD and ATP5PF and ATP5MC1 and ATP5ME and ATP5MG and ATP5MF) or (ATP5MG and NSF and ATP5PD and ATP5PB and ATP5MF and ATP5PF and ATP5MC3 and ATP5ME) or (ATP5MG and NSF and ATP5MC1 and ATP5PD and ATP5PB and ATP5MF and ATP5PF and ATP5ME) or (ATP5MG and ATP5MC2 and NSF and ATP5PD and ATP5MF and ATP5PB and ATP5PF and ATP5ME) or (ATP5MG and NSF and ATP5PD and ATP5MF and ATP5PB and ATP5MC2 and ATP5PF and ATP5ME) or (NSF and ATP5MF and ATP5PB and ATP5PF and ATP5PD and ATP5MC1 and ATP5ME and ATP5MG) or (ATP5MG and NSF and ATP5MC1 and ATP5PB and ATP5PD and ATP5PF and ATP5MF and ATP5ME) or (ATP5MG and NSF and ATP5PD and ATP5PB and ATP5MF and ATP5PF and ATP5ME and ATP5MC3) or (ATP5MC3 and ATP5MG and NSF and ATP5PD and ATP5PB and ATP5MF and ATP5PF and ATP5ME) or (ATP5MG and NSF and ATP5PD and ATP5MC2 and ATP5PF and ATP5MF and ATP5ME and ATP5PB) or (ATP5MG and NSF and ATP5MC1 and ATP5MF and ATP5PB and ATP5PD and ATP5PF and ATP5ME) or (ATP5MG and NSF and ATP5MC1 and ATP5MF and ATP5PB and ATP5PD and ATP5PF and ATP5ME) or (ATP5MG and NSF and ATP5PD and ATP5MF and ATP5MC2 and ATP5PF and ATP5ME and ATP5PB) or (ATP5MG and NSF and ATP5PD and ATP5MF and ATP5PB and ATP5PF and ATP5ME and ATP5MC3) or (ATP5MC3 and ATP5MG and NSF and ATP5PD and ATP5MF and ATP5PF and ATP5ME and ATP5PB) or (ATP5MC2 and NSF and ATP5PB and ATP5PD and ATP5ME and ATP5MG and ATP5PF and ATP5MF) or (NSF and ATP5MF and ATP5PB and ATP5PD and ATP5PF and ATP5MC1 and ATP5ME and ATP5MG) or (NSF and ATP5MF and ATP5PD and ATP5PF and ATP5ME and ATP5PB and ATP5MG and ATP5MC3) or (ATP5MG and NSF and ATP5PD and ATP5MF and ATP5PB and ATP5PF and ATP5ME and ATP5MC3) or (ATP5MG and NSF and ATP5PD and ATP5PB and ATP5MF and ATP5MC2 and ATP5PF and ATP5ME) or (ATP5MG and NSF and ATP5PD and ATP5MF and ATP5PF and ATP5MC1 and ATP5ME and ATP5PB) or (ATP5MG and NSF and ATP5PD and ATP5MF and ATP5PB and ATP5MC3 and ATP5PF and ATP5ME) or (ATP5MC3 and ATP5MG and NSF and ATP5PD and ATP5PF and ATP5MF and ATP5ME and ATP5PB) or (ATP5MC3 and ATP5MG and NSF and ATP5PD and ATP5MF and ATP5PB and ATP5PF and ATP5ME) or (ATP5MG and ATP5MC2 and NSF and ATP5PD and ATP5MF and ATP5PF and ATP5ME and ATP5PB) or (ATP5MC3 and NSF and ATP5PB and ATP5PD and ATP5PF and ATP5ME and ATP5MG and ATP5MF) or (ATP5MC3 and NSF and ATP5PB and ATP5PD and ATP5ME and ATP5MG and ATP5MF and ATP5PF) or (NSF and ATP5MF and ATP5PB and ATP5PD and ATP5ME and ATP5MG and ATP5MC2 and ATP5PF) or (NSF and ATP5PB and ATP5PD and ATP5PF and ATP5ME and ATP5MC3 and ATP5MG and ATP5MF) or (ATP5MG and NSF and ATP5PD and ATP5MF and ATP5PB and ATP5PF and ATP5ME and ATP5MC3) or (ATP5MG and ATP5MC2 and NSF and ATP5PD and ATP5MF and ATP5PF and ATP5ME and ATP5PB) or (ATP5MG and NSF and ATP5PD and ATP5PB and ATP5MF and ATP5PF and ATP5ME and ATP5MC3) or (NSF and ATP5MF and ATP5PB and ATP5PD and ATP5PF and ATP5MC1 and ATP5ME and ATP5MG) or (ATP5MC2 and NSF and ATP5PB and ATP5PD and ATP5PF and ATP5ME and ATP5MG and ATP5MF) or (ATP5MG and NSF and ATP5PD and ATP5MC2 and ATP5PF and ATP5MF and ATP5ME and ATP5PB) or (ATP5MG and NSF and ATP5MC1 and ATP5PD and ATP5PB and ATP5MF and ATP5PF and ATP5ME) or (ATP5MG and ATP5MC2 and NSF and ATP5PD and ATP5PB and ATP5MF and ATP5PF and ATP5ME) or (NSF and ATP5MF and ATP5PB and ATP5PD and ATP5ME and ATP5MG and ATP5MC2 and ATP5PF) or (ATP5MC3 and NSF and ATP5PF and ATP5PD and ATP5ME and ATP5PB and ATP5MG and ATP5MF) or (ATP5MG and NSF and ATP5MC1 and ATP5PB and ATP5PD and ATP5PF and ATP5MF and ATP5ME) or (ATP5MG and NSF and ATP5MC1 and ATP5PD and ATP5MF and ATP5PB and ATP5PF and ATP5ME) or (ATP5MG and NSF and ATP5MC1 and ATP5PB and ATP5MF and ATP5PD and ATP5PF and ATP5ME) or (ATP5MG and NSF and ATP5PD and ATP5PB and ATP5PF and ATP5MF and ATP5MC1 and ATP5ME) or (ATP5MG and NSF and ATP5PD and ATP5MF and ATP5PB and ATP5PF and ATP5ME and ATP5MC3) or (ATP5MC2 and NSF and ATP5MF and ATP5PB and ATP5PD and ATP5PF and ATP5ME and ATP5MG) or (NSF and ATP5PF and ATP5PD and ATP5ME and ATP5PB and ATP5MG and ATP5MC2 and ATP5MF) or (ATP5MG and NSF and ATP5MC1 and ATP5MF and ATP5PD and ATP5PF and ATP5ME and ATP5PB) or (ATP5MG and NSF and ATP5PD and ATP5PB and ATP5MC2 and ATP5MF and ATP5PF and ATP5ME) or (ATP5MC3 and ATP5MG and NSF and ATP5PD and ATP5MF and ATP5PB and ATP5PF and ATP5ME) or (NSF and ATP5PD and ATP5ME and ATP5PB and ATP5MG and ATP5MF and ATP5MC3 and ATP5PF) or (ATP5MG and ATP5MC2 and NSF and ATP5PD and ATP5MF and ATP5PF and ATP5ME and ATP5PB) or (ATP5MC2 and NSF and ATP5PB and ATP5PD and ATP5ME and ATP5MG and ATP5MF and ATP5PF) or (NSF and ATP5MF and ATP5PB and ATP5PD and ATP5PF and ATP5ME and ATP5MG and ATP5MC3) or (ATP5MG and NSF and ATP5PD and ATP5PB and ATP5MF and ATP5MC3 and ATP5PF and ATP5ME) or (ATP5MC2 and NSF and ATP5PB and ATP5PD and ATP5ME and ATP5MG and ATP5MF and ATP5PF) or (NSF and ATP5PF and ATP5PD and ATP5ME and ATP5MC3 and ATP5PB and ATP5MG and ATP5MF) or (ATP5MC2 and NSF and ATP5MF and ATP5PF and ATP5PD and ATP5ME and ATP5PB and ATP5MG) or (NSF and ATP5PB and ATP5PD and ATP5ME and ATP5MG and ATP5MC2 and ATP5PF and ATP5MF) or (ATP5MG and NSF and ATP5MC1 and ATP5PD and ATP5PF and ATP5MF and ATP5ME and ATP5PB) or (ATP5MC2 and NSF and ATP5PD and ATP5ME and ATP5PB and ATP5MG and ATP5MF and ATP5PF) or (NSF and ATP5PB and ATP5PD and ATP5PF and ATP5ME and ATP5MG and ATP5MC3 and ATP5MF) or (NSF and ATP5MF and ATP5PB and ATP5PF and ATP5PD and ATP5ME and ATP5MG and ATP5MC2) or (NSF and ATP5MF and ATP5PD and ATP5PF and ATP5ME and ATP5PB and ATP5MG and ATP5MC2) or (NSF and ATP5PD and ATP5PF and ATP5MC1 and ATP5ME and ATP5PB and ATP5MG and ATP5MF) or (ATP5MC3 and ATP5MG and NSF and ATP5PD and ATP5MF and ATP5PB and ATP5PF and ATP5ME) or (ATP5MG

Subsystem: Oxidative phosphorylation